Entner-Doudoroff pathway I in Phytophthora infestans
Subsystem of phaeogem Phytophthora infestans, a genome-scale metabolic model of Phytophthora infestans. It holds 7 reactions and 56 genes.

1. 2-Phospho-D-glycerate hydro-lyase (2PGADEHYDRAT-RXN)
   2-phospho-D-glycerate ⇌ phosphoenolpyruvate + H2O  (cytosol)
   Genes: (PITG_03700T0 and PITG_03698T0) or (PITG_16057T0) or (PITG_14195T0) or (PITG_20261T0)

2. ATP:pyruvate O2-phosphotransferase (PEPDEPHOS-RXN)
   H+ + phosphoenolpyruvate + ADP → ATP + pyruvate  (cytosol)
   Genes: (PITG_07405T0) or (PITG_09393T0 and PITG_09394T0 and PITG_09400T0) or (PITG_16335T0) or (PITG_02757T0)

3. D-Glyceraldehyde-3-phosphate:NAD+ oxidoreductase(phosphorylating) (GAPOXNPHOSPHN-RXN)
   D-glyceraldehyde 3-phosphate + phosphate + NAD+ ⇌ H+ + 3-phospho-D-glyceroyl phosphate + NADH  (cytosol)
   Genes: (PITG_17130T0) or (PITG_07887T0) or (PITG_19961T0) or (PITG_20970T0 and PITG_01939T0 and PITG_01938T0 and PITG_01940T0) or (PITG_16048T0) or (PITG_13116T0 and PITG_03078T0) or (PITG_16047T0) or (PITG_19493T0) or (PITG_22103T0) or (PITG_19495T0)

4. ATP:3-phospho-D-glycerate 1-phosphotransferase (PHOSGLYPHOS-RXN)
   3-phospho-D-glycerate + ATP ⇌ 3-phospho-D-glyceroyl phosphate + ADP  (cytosol)
   Genes: (PITG_00132T0) or (PITG_05946T0) or (PITG_05314T0) or (PITG_19932T0) or (PITG_14846T0 and PITG_14847T0) or (PITG_15640T0) or (PITG_02275T0 and PITG_02276T0 and PITG_02274T0 and PITG_13341T0) or (PITG_09402T0) or (PITG_02276T0 and PITG_02275T0 and PITG_13341T0 and PITG_15640T0 and PITG_02274T0)

5. D-Glucose-6-phosphate:NADP+ 1-oxoreductase (GLU6PDEHYDROG-RXN)
   D-glucopyranose 6-phosphate + NADP+ → 6-phospho D-glucono-1,5-lactone + NADPH + H+  (cytosol)
   Genes: (PITG_00146T0) or (PITG_09281T0) or (PITG_15449T0) or (PITG_08073T0) or (PITG_08598T0)

6. 6-Phospho-D-glucono-1,5-lactone lactonohydrolase (6PGLUCONOLACT-RXN)
   6-phospho D-glucono-1,5-lactone + H2O → H+ + D-gluconate 6-phosphate  (cytosol)
   Genes: (PITG_05938T0 and PITG_02320T0 and PITG_02314T0 and PITG_02311T0) or (PITG_08073T0) or (PITG_08598T0)

7. 2-Phospho-D-glycerate 2,3-phosphomutase (RXN-15513)
   2-phospho-D-glycerate ⇌ 3-phospho-D-glycerate  (cytosol)
   Genes: (PITG_21697T0) or (PITG_07400T0) or (PITG_13749T0) or (PITG_09449T0) or (PITG_04850T0 and PITG_21359T0) or (PITG_03518T0) or (PITG_02734T0) or (PITG_02735T0) or (PITG_03516T0)